Carbon metabolism - Bifidobacterium eulemuris
KEGG pathway beu01200
Organism: Bifidobacterium eulemuris (Prokaryotes > Bacteria > Actinomycetota > Bifidobacterium)
The steps and any description are KEGG's general ones. This genome's genes are matched to them by orthology.
Class: Pathway map

Carbon metabolism is the most basic aspect of life. This map presents an overall view of central carbon metabolism, where the number of carbons is shown for each compound denoted by a circle, excluding a cofactor (CoA, CoM, THF, or THMPT) that is replaced by an asterisk. The map contains carbon utilization pathways of glycolysis (map00010), pentose phosphate pathway (map00030), and citrate cycle (map00020), and six known carbon fixation pathways (map00710 and map00720) as well as some pathways of methane metabolism (map00680). The six carbon fixation pathways are: (1) reductive pentose phosphate cycle (Calvin cycle) in plants and cyanobacteria that perform oxygenic photosynthesis, (2) reductive citrate cycle in photosynthetic green sulfur bacteria and some chemolithoautotrophs, (3) 3-hydroxypropionate bi-cycle in photosynthetic green nonsulfur bacteria, two variants of 4-hydroxybutyrate pathways in Crenarchaeota called (4) hydroxypropionate-hydroxybutyrate cycle and (5) dicarboxylate-hydroxybutyrate cycle, and (6) reductive acetyl-CoA pathway in methanogenic bacteria.

Pentose phosphate pathway (Pentose phosphate cycle) (module M00004, complete in this genome):
1. beta-D-Glucose 6-phosphate => D-Glucono-1,5-lactone 6-phosphate. beta-D-Glucose 6-phosphate + NADP+ <=> D-Glucono-1,5-lactone 6-phosphate + NADPH + H+ (R02736, EC 1.1.1.363, 1.1.1.49). Catalysed by glucose-6-phosphate 1-dehydrogenase: BE0216_04175. Alternatively: beta-D-Glucose 6-phosphate + NAD+ <=> D-Glucono-1,5-lactone 6-phosphate + NADH + H+ (R10907, EC 1.1.1.363). Catalysed by glucose-6-phosphate 1-dehydrogenase: BE0216_04175.
2. D-Glucono-1,5-lactone 6-phosphate => 6-Phospho-D-gluconate. D-Glucono-1,5-lactone 6-phosphate + H2O <=> 6-Phospho-D-gluconate (R02035, EC 3.1.1.31). Catalysed by 6-phosphogluconolactonase: pgl (BE0216_04165).
3. 6-Phospho-D-gluconate => D-Ribulose 5-phosphate. 6-Phospho-D-gluconate + NADP+ <=> D-Ribulose 5-phosphate + CO2 + NADPH + H+ (R01528, EC 1.1.1.44). Catalysed by 6-phosphogluconate dehydrogenase: gndA (BE0216_04130), gnd (BE0216_04520). Alternatively: 6-Phospho-D-gluconate + NAD+ <=> D-Ribulose 5-phosphate + CO2 + NADH + H+ (R10221, EC 1.1.1.343). Catalysed by 6-phosphogluconate dehydrogenase: gndA, gnd.
4. D-Ribulose 5-phosphate <=> D-Xylulose 5-phosphate (R01529, EC 5.1.3.1). Catalysed by ribulose-phosphate 3-epimerase: rpe (BE0216_01900).
5. From the product of step 3: D-Ribulose 5-phosphate <=> D-Ribose 5-phosphate. D-Ribose 5-phosphate <=> D-Ribulose 5-phosphate (R01056, EC 5.3.1.6). Catalysed by ribose 5-phosphate isomerase A: rpiA (BE0216_05070).
6. D-Ribose 5-phosphate + D-Xylulose 5-phosphate <=> Sedoheptulose 7-phosphate + D-Glyceraldehyde 3-phosphate. Sedoheptulose 7-phosphate + D-Glyceraldehyde 3-phosphate <=> D-Ribose 5-phosphate + D-Xylulose 5-phosphate (R01641, EC 2.2.1.1). Catalysed by transketolase: BE0216_01600.
7. Sedoheptulose 7-phosphate + D-Glyceraldehyde 3-phosphate <=> D-Erythrose 4-phosphate + D-Fructose 6-phosphate (R08575, EC 2.2.1.2). Catalysed by transaldolase: tal (BE0216_01595).
8. D-Erythrose 4-phosphate + D-Xylulose 5-phosphate <=> D-Fructose 6-phosphate + D-Glyceraldehyde 3-phosphate. D-Fructose 6-phosphate + D-Glyceraldehyde 3-phosphate <=> D-Erythrose 4-phosphate + D-Xylulose 5-phosphate (R01067, EC 2.2.1.1). Catalysed by transketolase: BE0216_01600.
9. D-Fructose 6-phosphate <=> alpha-D-Glucose 6-phosphate. alpha-D-Glucose 6-phosphate <=> D-Fructose 6-phosphate (R13199, EC 5.3.1.9). Catalysed by glucose-6-phosphate isomerase: pgi (BE0216_09350).
10. alpha-D-Glucose 6-phosphate <=> beta-D-Glucose 6-phosphate (R02739, EC 5.3.1.9). Catalysed by glucose-6-phosphate isomerase: pgi.

Glycolysis, core module involving three-carbon compounds (module M00002, complete in this genome):
1. Glycerone phosphate <=> D-Glyceraldehyde 3-phosphate. D-Glyceraldehyde 3-phosphate <=> Glycerone phosphate (R01015, EC 5.3.1.1). Catalysed by triosephosphate isomerase (TIM): BE0216_01560.
2. D-Glyceraldehyde 3-phosphate <=> 3-Phospho-D-glyceroyl phosphate. D-Glyceraldehyde 3-phosphate + Orthophosphate + NAD+ <=> 3-Phospho-D-glyceroyl phosphate + NADH + H+ (R01061, EC 1.2.1.12). Catalysed by glyceraldehyde 3-phosphate dehydrogenase (phosphorylating): gap (BE0216_11460).
3. 3-Phospho-D-glyceroyl phosphate <=> 3-Phospho-D-glycerate. ATP + 3-Phospho-D-glycerate <=> ADP + 3-Phospho-D-glyceroyl phosphate (R01512, EC 2.7.2.3). Catalysed by phosphoglycerate kinase: BE0216_01555.
4. 3-Phospho-D-glycerate <=> 2-Phospho-D-glycerate. 2-Phospho-D-glycerate <=> 3-Phospho-D-glycerate (R01518, EC 5.4.2.11). Catalysed by 2,3-bisphosphoglycerate-dependent phosphoglycerate mutase: BE0216_04900.
5. 2-Phospho-D-glycerate <=> Phosphoenolpyruvate. 2-Phospho-D-glycerate <=> Phosphoenolpyruvate + H2O (R00658, EC 4.2.1.11). Catalysed by enolase 1/2/3: eno (BE0216_02790).
6. Phosphoenolpyruvate => Pyruvate. ATP + Pyruvate <=> ADP + Phosphoenolpyruvate (R00200, EC 2.7.1.40). Catalysed by pyruvate kinase: pyk (BE0216_02600).

Serine biosynthesis, glycerate-3P => serine (module M00020, complete in this genome):
1. 3-Phospho-D-glycerate => 3-Phosphonooxypyruvate. 3-Phospho-D-glycerate + NAD+ <=> 3-Phosphonooxypyruvate + NADH + H+ (R01513, EC 1.1.1.95). Catalysed by D-3-phosphoglycerate dehydrogenase / 2-oxoglutarate reductase: serA (BE0216_11245).
2. 3-Phosphonooxypyruvate => O-Phospho-L-serine. O-Phospho-L-serine + 2-Oxoglutarate <=> 3-Phosphonooxypyruvate + L-Glutamate (R04173, EC 2.6.1.52). Catalysed by phosphoserine aminotransferase: BE0216_04880.
3. O-Phospho-L-serine => L-Serine. O-Phospho-L-serine + H2O <=> L-Serine + Orthophosphate (R00582, EC 3.1.3.3). Catalysed by phosphoserine phosphatase: serB (BE0216_03545).

Citrate cycle, first carbon oxidation, oxaloacetate => 2-oxoglutarate (module M00010, complete in this genome):
1. Oxaloacetate + Acetyl-CoA <=> Citrate. Citrate + CoA <=> Acetyl-CoA + H2O + Oxaloacetate (R00351, EC 2.3.3.1). Catalysed by citrate synthase: BE0216_10315.
2. Citrate => Isocitrate. Citrate <=> cis-Aconitate + H2O (R01325, EC 4.2.1.3). Catalysed by aconitate hydratase A / 2-methylisocitrate dehydratase: acnA (BE0216_11620). Then: Isocitrate <=> cis-Aconitate + H2O (R01900, EC 4.2.1.3). Catalysed by aconitate hydratase A / 2-methylisocitrate dehydratase: acnA. Alternatively: Citrate <=> Isocitrate (R01324, EC 4.2.1.3). Catalysed by aconitate hydratase A / 2-methylisocitrate dehydratase: acnA.
3. Isocitrate => 2-Oxoglutarate. Isocitrate + NADP+ <=> Oxalosuccinate + NADPH + H+ (R01899, EC 1.1.1.42). Catalysed by isocitrate dehydrogenase: BE0216_02100. Then: Oxalosuccinate <=> 2-Oxoglutarate + CO2 (R00268, EC 1.1.1.42). Catalysed by isocitrate dehydrogenase: BE0216_02100. Alternatively: Isocitrate + NADP+ <=> 2-Oxoglutarate + CO2 + NADPH + H+ (R00267, EC 1.1.1.42). Catalysed by isocitrate dehydrogenase: BE0216_02100.

Pentose phosphate pathway, archaea, fructose-6P => ribose-5P (module M00580, complete in this genome):
1. D-Fructose 6-phosphate <=> D-arabino-Hex-3-ulose 6-phosphate. D-arabino-Hex-3-ulose 6-phosphate <=> D-Fructose 6-phosphate (R05339, EC 5.3.1.27). Catalysed by 6-phospho-3-hexuloisomerase: BE0216_00790, hxlB (BE0216_04555).
2. D-arabino-Hex-3-ulose 6-phosphate <=> D-Ribulose 5-phosphate. D-Ribulose 5-phosphate + Formaldehyde <=> D-arabino-Hex-3-ulose 6-phosphate (R05338, EC 4.1.2.43). Catalysed by 3-hexulose-6-phosphate synthase: BE0216_04560.
3. D-Ribulose 5-phosphate <=> D-Ribose 5-phosphate. Reaction R01056 (rpiA), as in step 5 of module M00004.

Phosphate acetyltransferase-acetate kinase pathway, acetyl-CoA => acetate (module M00579, complete in this genome):
1. Acetyl-CoA <=> Acetyl phosphate. Acetyl-CoA + Orthophosphate <=> CoA + Acetyl phosphate (R00230, EC 2.3.1.8). Catalysed by phosphate acetyltransferase: pta (BE0216_02355).
2. Acetyl phosphate <=> Acetate. ATP + Acetate <=> ADP + Acetyl phosphate (R00315, EC 2.7.2.1). Catalysed by acetate kinase: BE0216_02360.

Glycolysis (Embden-Meyerhof pathway), glucose => pyruvate (module M00001, partly present):
1. alpha-D-Glucose => alpha-D-Glucose 6-phosphate. ATP + alpha-D-Glucose <=> ADP + alpha-D-Glucose 6-phosphate (R01786, EC 2.7.1.2). Catalysed by glucokinase: BE0216_07095, BE0216_08475. Alternatively: Polyphosphate + alpha-D-Glucose <=> Polyphosphate + alpha-D-Glucose 6-phosphate (R02189, EC 2.7.1.63). Catalysed by polyphosphate glucokinase: BE0216_03230.
2. alpha-D-Glucose 6-phosphate <=> D-Fructose 6-phosphate. Reaction R13199 (pgi), as in step 9 of module M00004.
3. D-Fructose 6-phosphate => D-Fructose 1,6-bisphosphate. Reaction R00756 or R05805. No gene is listed for this step.
4. D-Fructose 1,6-bisphosphate <=> Glycerone phosphate + D-Glyceraldehyde 3-phosphate (R01068, EC 4.1.2.13). Catalysed by fructose-bisphosphate aldolase, class II: fbaA (BE0216_06890).
5. Glycerone phosphate <=> D-Glyceraldehyde 3-phosphate. Reaction R01015 (BE0216_01560), as in step 1 of module M00002.
6. D-Glyceraldehyde 3-phosphate <=> 3-Phospho-D-glyceroyl phosphate. Reaction R01061 (gap), as in step 2 of module M00002.
7. 3-Phospho-D-glyceroyl phosphate <=> 3-Phospho-D-glycerate. Reaction R01512 (BE0216_01555), as in step 3 of module M00002.
8. 3-Phospho-D-glycerate <=> 2-Phospho-D-glycerate. Reaction R01518 (BE0216_04900), as in step 4 of module M00002.
9. 2-Phospho-D-glycerate <=> Phosphoenolpyruvate. Reaction R00658 (eno), as in step 5 of module M00002.
10. Phosphoenolpyruvate => Pyruvate. Reaction R00200 (pyk), as in step 6 of module M00002.

Semi-phosphorylative Entner-Doudoroff pathway, gluconate => glycerate-3P (module M00308, partly present):
1. D-Gluconic acid => 2-Dehydro-3-deoxy-D-gluconate. Reaction R01538. No gene is listed for this step.
2. 2-Dehydro-3-deoxy-D-gluconate => 2-Dehydro-3-deoxy-6-phospho-D-gluconate. ATP + 2-Dehydro-3-deoxy-D-gluconate <=> ADP + 2-Dehydro-3-deoxy-6-phospho-D-gluconate (R01541, EC 2.7.1.45). Catalysed by 2-dehydro-3-deoxygluconokinase: BE0216_04565, BE0216_05045, BE0216_11770.
3. 2-Dehydro-3-deoxy-6-phospho-D-gluconate <=> D-Glyceraldehyde 3-phosphate + Pyruvate (R05605, EC 4.1.2.14). Catalysed by 2-dehydro-3-deoxyphosphogluconate aldolase / (4S)-4-hydroxy-2-oxoglutarate aldolase: eda (BE0216_05040), eda (BE0216_11775).
4. D-Glyceraldehyde 3-phosphate <=> 3-Phospho-D-glyceroyl phosphate. Reaction R01061 (gap), as in step 2 of module M00002.
5. 3-Phospho-D-glyceroyl phosphate <=> 3-Phospho-D-glycerate. Reaction R01512 (BE0216_01555), as in step 3 of module M00002.

Further reactions:
Acetyl-CoA => Malonyl-CoA. ATP + Acetyl-CoA + HCO3- <=> ADP + Orthophosphate + Malonyl-CoA (R00742, EC 6.4.1.2). Catalysed by acetyl-CoA/propionyl-CoA/long-chain acyl-CoA carboxylase, biotin carboxylase, biotin carboxyl carrier protein: BE0216_08960.
Propanoyl-CoA => (S)-Methylmalonyl-CoA. ATP + Propanoyl-CoA + HCO3- <=> ADP + Orthophosphate + (S)-Methylmalonyl-CoA (R01859, EC 6.4.1.3). Catalysed by propionyl-CoA carboxylase beta subunit: BE0216_08965; acetyl-CoA/propionyl-CoA/long-chain acyl-CoA carboxylase, biotin carboxylase, biotin carboxyl carrier protein: BE0216_08960.
Succinate <=> Fumarate. Quinone + Succinate <=> Hydroquinone + Fumarate (R02164, EC 1.3.5.1). Catalysed by succinate dehydrogenase flavoprotein subunit: BE0216_00680; succinate dehydrogenase iron-sulfur subunit: BE0216_00675.
Phosphoenolpyruvate => Oxaloacetate. Orthophosphate + Oxaloacetate <=> H2O + Phosphoenolpyruvate + CO2 (R00345, EC 4.1.1.31). Catalysed by phosphoenolpyruvate carboxylase: BE0216_07365.
Succinate <=> Succinyl-CoA. ATP + Succinate + CoA <=> ADP + Orthophosphate + Succinyl-CoA (R00405, EC 6.2.1.5). Catalysed by succinyl-CoA synthetase alpha subunit: sucD (BE0216_01780); succinyl-CoA synthetase beta subunit: sucC (BE0216_01775).
D-Erythrose 4-phosphate + Glycerone phosphate => Sedoheptulose 1,7-bisphosphate. Sedoheptulose 1,7-bisphosphate <=> Glycerone phosphate + D-Erythrose 4-phosphate (R01829, EC 4.1.2.13). Catalysed by fructose-bisphosphate aldolase, class II: fbaA.
Glycine => L-Serine. 5,10-Methylenetetrahydrofolate + Glycine + H2O <=> Tetrahydrofolate + L-Serine (R00945, EC 2.1.2.1). Catalysed by glycine hydroxymethyltransferase: BE0216_02940.
Glycine => Ammonia. Glycine + Tetrahydrofolate + NAD+ <=> 5,10-Methylenetetrahydrofolate + Ammonia + CO2 + NADH + H+ (R01221, EC 1.4.1.27). Catalysed by dihydrolipoyl dehydrogenase: lpdA (BE0216_03160); glycine cleavage system H protein: gcvH (BE0216_09845).
Formate + Tetrahydrofolate => 10-Formyltetrahydrofolate. Tetrahydrofolate + Formate + ATP <=> ADP + Orthophosphate + 10-Formyltetrahydrofolate (R00943, EC 6.3.4.3). Catalysed by formate--tetrahydrofolate ligase: BE0216_08640.
10-Formyltetrahydrofolate => 5,10-Methenyltetrahydrofolate. 5,10-Methenyltetrahydrofolate + H2O <=> 10-Formyltetrahydrofolate + H+ (R01655, EC 3.5.4.9). Catalysed by methylenetetrahydrofolate dehydrogenase (NADP+) / methenyltetrahydrofolate cyclohydrolase: BE0216_02645.
5,10-Methenyltetrahydrofolate => 5,10-Methylenetetrahydrofolate. 5,10-Methylenetetrahydrofolate + NADP+ <=> 5,10-Methenyltetrahydrofolate + NADPH (R01220, EC 1.5.1.5). Catalysed by methylenetetrahydrofolate dehydrogenase (NADP+) / methenyltetrahydrofolate cyclohydrolase: BE0216_02645.
Dihydrolipoylprotein => Lipoylprotein. Dihydrolipoylprotein + NAD+ <=> Lipoylprotein + NADH + H+ (R03815, EC 1.8.1.4). Catalysed by dihydrolipoyl dehydrogenase: lpdA.
L-Serine => O-Acetyl-L-serine. L-Serine + Acetyl-CoA <=> O-Acetyl-L-serine + CoA (R00586, EC 2.3.1.30). Catalysed by serine O-acetyltransferase: BE0216_09660.
D-Ribose 5-phosphate <=> 5-Phospho-alpha-D-ribose 1-diphosphate. ATP + D-Ribose 5-phosphate <=> AMP + 5-Phospho-alpha-D-ribose 1-diphosphate (R01049, EC 2.7.6.1). Catalysed by ribose-phosphate pyrophosphokinase: BE0216_02275, BE0216_06240.
(Z)-But-2-ene-1,2,3-tricarboxylate <=> (2S,3R)-3-Hydroxybutane-1,2,3-tricarboxylate. (2S,3R)-3-Hydroxybutane-1,2,3-tricarboxylate <=> (Z)-But-2-ene-1,2,3-tricarboxylate + H2O (R04425, EC 4.2.1.99). Catalysed by aconitate hydratase A / 2-methylisocitrate dehydratase: acnA.
Pyruvate => Acetyl-CoA. Pyruvate + CoA + NAD+ <=> Acetyl-CoA + CO2 + NADH + H+ (R00209, EC 1.2.1.104). Catalysed by dihydrolipoyl dehydrogenase: lpdA.
2-Oxoglutarate => Succinyl-CoA. 2-Oxoglutarate + CoA + NAD+ <=> Succinyl-CoA + CO2 + NADH + H+ (R08549, EC 1.2.1.105). Catalysed by dihydrolipoyl dehydrogenase: lpdA.
alpha-D-Glucose 6-phosphate <=> beta-D-Fructose 6-phosphate (R02740, EC 5.3.1.9). Catalysed by glucose-6-phosphate isomerase: pgi.
L-Serine => Ammonia + Pyruvate. L-Serine <=> Pyruvate + Ammonia (R00220, EC 4.3.1.17, 4.3.1.19). Catalysed by L-serine dehydratase: BE0216_02760; threonine dehydratase: BE0216_07935.
D-Gluconic acid => 6-Phospho-D-gluconate. ATP + D-Gluconic acid <=> ADP + 6-Phospho-D-gluconate (R01737, EC 2.7.1.12). Catalysed by gluconokinase: BE0216_04530.

Modules complete in this genome:
Serine biosynthesis, glycerate-3P => serine (M00020)
Citrate cycle, first carbon oxidation, oxaloacetate => 2-oxoglutarate (M00010)
Glycolysis, core module involving three-carbon compounds (M00002)
Pentose phosphate pathway (Pentose phosphate cycle) (M00004)
PRPP biosynthesis, ribose-5P => PRPP (M00005)
Pentose phosphate pathway, oxidative phase, glucose-6P => ribulose-5P (M00006)
Pentose phosphate pathway, non-oxidative phase, fructose-6P => ribose-5P (M00007)
Phosphate acetyltransferase-acetate kinase pathway, acetyl-CoA => acetate (M00579)
Pentose phosphate pathway, archaea, fructose-6P => ribose-5P (M00580)
